A KEGG organism pathway
Organism: Arachidicoccus ginsenosidivorans (Prokaryotes > Bacteria > Bacteroidota > Arachidicoccus)
Genes are placed on KEGG's reference pathway by orthology. The organism may not use every step.

## Reaction sequence 1
Step 1: alpha-D-Glucose => alpha-D-Glucose 6-phosphate. ATP + alpha-D-Glucose <=> ADP + alpha-D-Glucose 6-phosphate (R01786, EC 2.7.1.2). Catalysed by glucokinase: FSB73_14795, FSB73_19965.
Step 2: alpha-D-Glucose 6-phosphate <=> D-Fructose 6-phosphate (R13199, EC 5.3.1.9). Catalysed by glucose-6-phosphate isomerase: FSB73_15620.
Step 3: D-Fructose 6-phosphate => D-Fructose 1,6-bisphosphate. ATP + D-Fructose 6-phosphate <=> ADP + D-Fructose 1,6-bisphosphate (R00756, EC 2.7.1.11). Catalysed by 6-phosphofructokinase 1: pfkA (FSB73_14100).
Step 4: D-Fructose 1,6-bisphosphate <=> Glycerone phosphate + D-Glyceraldehyde 3-phosphate (R01068, EC 4.1.2.13). Catalysed by fructose-bisphosphate aldolase, class II: fbaA (FSB73_17205).
Step 5: Glycerone phosphate <=> D-Glyceraldehyde 3-phosphate. D-Glyceraldehyde 3-phosphate <=> Glycerone phosphate (R01015, EC 5.3.1.1). Catalysed by triosephosphate isomerase (TIM): FSB73_11565.
Step 6: D-Glyceraldehyde 3-phosphate <=> 3-Phospho-D-glyceroyl phosphate. D-Glyceraldehyde 3-phosphate + Orthophosphate + NAD+ <=> 3-Phospho-D-glyceroyl phosphate + NADH + H+ (R01061, EC 1.2.1.12). Catalysed by glyceraldehyde 3-phosphate dehydrogenase (phosphorylating): gap (FSB73_00885), gap (FSB73_08860).
Step 7: 3-Phospho-D-glyceroyl phosphate <=> 3-Phospho-D-glycerate. ATP + 3-Phospho-D-glycerate <=> ADP + 3-Phospho-D-glyceroyl phosphate (R01512, EC 2.7.2.3). Catalysed by phosphoglycerate kinase: FSB73_10035.
Step 8: 3-Phospho-D-glycerate <=> 2-Phospho-D-glycerate. 2-Phospho-D-glycerate <=> 3-Phospho-D-glycerate (R01518, EC 5.4.2.11). Catalysed by 2,3-bisphosphoglycerate-dependent phosphoglycerate mutase: FSB73_17990.
Step 9: 2-Phospho-D-glycerate <=> Phosphoenolpyruvate. 2-Phospho-D-glycerate <=> Phosphoenolpyruvate + H2O (R00658, EC 4.2.1.11). Catalysed by enolase 1/2/3: FSB73_15310.
Step 10: Phosphoenolpyruvate => Pyruvate. ATP + Pyruvate <=> ADP + Phosphoenolpyruvate (R00200, EC 2.7.1.40). Catalysed by pyruvate kinase: pyk (FSB73_14105).

## Reaction sequence 2
Step 1: D-Fructose 6-phosphate + D-Glyceraldehyde 3-phosphate <=> D-Erythrose 4-phosphate + D-Xylulose 5-phosphate (R01067, EC 2.2.1.1). Catalysed by transketolase: FSB73_10020, FSB73_13950.
Step 2: D-Erythrose 4-phosphate + D-Fructose 6-phosphate <=> Sedoheptulose 7-phosphate + D-Glyceraldehyde 3-phosphate. Sedoheptulose 7-phosphate + D-Glyceraldehyde 3-phosphate <=> D-Erythrose 4-phosphate + D-Fructose 6-phosphate (R08575, EC 2.2.1.2). Catalysed by transaldolase: fsa (FSB73_02655).
Step 3: Sedoheptulose 7-phosphate + D-Glyceraldehyde 3-phosphate <=> D-Ribose 5-phosphate + D-Xylulose 5-phosphate (R01641, EC 2.2.1.1). Catalysed by transketolase: FSB73_10020, FSB73_13950.
Step 4: D-Xylulose 5-phosphate <=> D-Ribulose 5-phosphate. D-Ribulose 5-phosphate <=> D-Xylulose 5-phosphate (R01529, EC 5.1.3.1). Catalysed by ribulose-phosphate 3-epimerase: FSB73_02440.
Step 5: D-Ribulose 5-phosphate <=> D-Ribose 5-phosphate. D-Ribose 5-phosphate <=> D-Ribulose 5-phosphate (R01056, EC 5.3.1.6). Catalysed by ribose 5-phosphate isomerase A: rpiA (FSB73_09300).

## Reaction sequence 3
Step 1: Glycine + Lipoylprotein <=> [Protein]-S8-aminomethyldihydrolipoyllysine + CO2 (R03425, EC 1.4.4.2). Catalysed by glycine cleavage system P protein (glycine dehydrogenase): gcvP (FSB73_14315).
Step 2: [Protein]-S8-aminomethyldihydrolipoyllysine + Tetrahydrofolate <=> Dihydrolipoylprotein + 5,10-Methylenetetrahydrofolate + Ammonia (R04125, EC 2.1.2.10). Catalysed by glycine cleavage system T protein (aminomethyltransferase): gcvT (FSB73_09035).
Step 3: Dihydrolipoylprotein => Lipoylprotein. Dihydrolipoylprotein + NAD+ <=> Lipoylprotein + NADH + H+ (R03815, EC 1.8.1.4). Catalysed by dihydrolipoyl dehydrogenase: lpdA (FSB73_01625).
Step 4: From the substrate of step 2: Glycine + Tetrahydrofolate => Ammonia + 5,10-Methylenetetrahydrofolate. Glycine + Tetrahydrofolate + NAD+ <=> 5,10-Methylenetetrahydrofolate + Ammonia + CO2 + NADH + H+ (R01221, EC 1.4.1.27). Catalysed by glycine cleavage system P protein (glycine dehydrogenase): gcvP; dihydrolipoyl dehydrogenase: lpdA; glycine cleavage system T protein (aminomethyltransferase): gcvT.

## Reaction sequence 4
Step 1: Oxaloacetate + Acetyl-CoA <=> Citrate. Citrate + CoA <=> Acetyl-CoA + H2O + Oxaloacetate (R00351, EC 2.3.3.1, 2.3.3.5). Catalysed by citrate synthase: FSB73_09165; 2-methylcitrate synthase: prpC (FSB73_05900).
Step 2: Citrate => Isocitrate. Citrate <=> cis-Aconitate + H2O (R01325, EC 4.2.1.3). Catalysed by aconitate hydratase: FSB73_02680. Then: Isocitrate <=> cis-Aconitate + H2O (R01900, EC 4.2.1.3). Catalysed by aconitate hydratase: FSB73_02680. Alternatively: Citrate <=> Isocitrate (R01324, EC 4.2.1.3). Catalysed by aconitate hydratase: FSB73_02680.
Step 3: Isocitrate => 2-Oxoglutarate. Isocitrate + NADP+ <=> Oxalosuccinate + NADPH + H+ (R01899, EC 1.1.1.42). Catalysed by isocitrate dehydrogenase: FSB73_01960, FSB73_14650. Then: Oxalosuccinate <=> 2-Oxoglutarate + CO2 (R00268, EC 1.1.1.42). Catalysed by isocitrate dehydrogenase: FSB73_01960, FSB73_14650. Alternatively: Isocitrate + NADP+ <=> 2-Oxoglutarate + CO2 + NADPH + H+ (R00267, EC 1.1.1.42). Catalysed by isocitrate dehydrogenase: FSB73_01960, FSB73_14650.

## Reaction sequence 5 (genes listed for only part of it)
Step 1: CO2 + D-Ribulose 1,5-bisphosphate => 3-Phospho-D-glycerate. Reaction R00024. No gene is listed for this step.
Step 2: 3-Phospho-D-glycerate <=> 3-Phospho-D-glyceroyl phosphate. Reaction R01512 (FSB73_10035), as in step 7 of reaction sequence 1.
Step 3: 3-Phospho-D-glyceroyl phosphate <=> D-Glyceraldehyde 3-phosphate. Reaction R01061 (gap), as in step 6 of reaction sequence 1.
Step 4: D-Glyceraldehyde 3-phosphate <=> Glycerone phosphate. Reaction R01015 (FSB73_11565), as in step 5 of reaction sequence 1.
Step 5: D-Glyceraldehyde 3-phosphate + Glycerone phosphate <=> D-Fructose 1,6-bisphosphate. Reaction R01068 (fbaA), as in step 4 of reaction sequence 1.
Step 6: D-Fructose 1,6-bisphosphate => D-Fructose 6-phosphate. D-Fructose 1,6-bisphosphate + H2O <=> D-Fructose 6-phosphate + Orthophosphate (R00762, EC 3.1.3.11). Catalysed by fructose-1,6-bisphosphatase I: FSB73_09285.
Step 7: D-Fructose 6-phosphate + D-Glyceraldehyde 3-phosphate <=> D-Erythrose 4-phosphate + D-Xylulose 5-phosphate. Reaction R01067 (FSB73_10020, FSB73_13950), as in step 1 of reaction sequence 2.
Step 8: D-Erythrose 4-phosphate + Glycerone phosphate => Sedoheptulose 1,7-bisphosphate. Sedoheptulose 1,7-bisphosphate <=> Glycerone phosphate + D-Erythrose 4-phosphate (R01829, EC 4.1.2.13). Catalysed by fructose-bisphosphate aldolase, class II: fbaA.
Step 9: From the product of step 7: D-Erythrose 4-phosphate + D-Fructose 6-phosphate <=> Sedoheptulose 7-phosphate + D-Glyceraldehyde 3-phosphate. Reaction R08575 (fsa), as in step 2 of reaction sequence 2.
Step 10: From the product of step 8: Sedoheptulose 1,7-bisphosphate => Sedoheptulose 7-phosphate. Reaction R01845. No gene is listed for this step.
Step 11: Sedoheptulose 7-phosphate + D-Glyceraldehyde 3-phosphate <=> D-Ribose 5-phosphate + D-Xylulose 5-phosphate. Reaction R01641 (FSB73_10020, FSB73_13950), as in step 3 of reaction sequence 2.
Step 12: D-Ribose 5-phosphate <=> D-Ribulose 5-phosphate. Reaction R01056 (rpiA), as in step 5 of reaction sequence 2.
Step 13: From the product of step 11: D-Xylulose 5-phosphate <=> D-Ribulose 5-phosphate. Reaction R01529 (FSB73_02440), as in step 4 of reaction sequence 2.
Step 14: D-Ribulose 5-phosphate => D-Ribulose 1,5-bisphosphate. Reaction R01523. No gene is listed for this step.

## Reaction sequence 6 (genes listed for only part of it)
Step 1: beta-D-Glucose 6-phosphate => D-Glucono-1,5-lactone 6-phosphate. beta-D-Glucose 6-phosphate + NADP+ <=> D-Glucono-1,5-lactone 6-phosphate + NADPH + H+ (R02736, EC 1.1.1.363, 1.1.1.49). Catalysed by glucose-6-phosphate 1-dehydrogenase: zwf (FSB73_18805). Alternatively: beta-D-Glucose 6-phosphate + NAD+ <=> D-Glucono-1,5-lactone 6-phosphate + NADH + H+ (R10907, EC 1.1.1.363). Catalysed by glucose-6-phosphate 1-dehydrogenase: zwf.
Step 2: D-Glucono-1,5-lactone 6-phosphate => 6-Phospho-D-gluconate. D-Glucono-1,5-lactone 6-phosphate + H2O <=> 6-Phospho-D-gluconate (R02035, EC 3.1.1.31). Catalysed by 6-phosphogluconolactonase: pgl (FSB73_18810); 6-phosphogluconolactonase: FSB73_12265.
Step 3: 6-Phospho-D-gluconate => D-Ribulose 5-phosphate. Reaction R01528 or R10221. No gene is listed for this step.
Step 4: D-Ribulose 5-phosphate <=> D-Xylulose 5-phosphate. Reaction R01529 (FSB73_02440), as in step 4 of reaction sequence 2.
Step 5: From the product of step 3: D-Ribulose 5-phosphate <=> D-Ribose 5-phosphate. Reaction R01056 (rpiA), as in step 5 of reaction sequence 2.
Step 6: D-Ribose 5-phosphate + D-Xylulose 5-phosphate <=> Sedoheptulose 7-phosphate + D-Glyceraldehyde 3-phosphate. Reaction R01641 (FSB73_10020, FSB73_13950), as in step 3 of reaction sequence 2.
Step 7: Sedoheptulose 7-phosphate + D-Glyceraldehyde 3-phosphate <=> D-Erythrose 4-phosphate + D-Fructose 6-phosphate. Reaction R08575 (fsa), as in step 2 of reaction sequence 2.
Step 8: D-Erythrose 4-phosphate + D-Xylulose 5-phosphate <=> D-Fructose 6-phosphate + D-Glyceraldehyde 3-phosphate. Reaction R01067 (FSB73_10020, FSB73_13950), as in step 1 of reaction sequence 2.
Step 9: D-Fructose 6-phosphate <=> alpha-D-Glucose 6-phosphate. Reaction R13199 (FSB73_15620), as in step 2 of reaction sequence 1.
Step 10: alpha-D-Glucose 6-phosphate <=> beta-D-Glucose 6-phosphate (R02739, EC 5.3.1.9). Catalysed by glucose-6-phosphate isomerase: FSB73_15620.

## Reaction sequence 7 (genes listed for only part of it)
Step 1: Acetyl-CoA + Oxaloacetate <=> Citrate. Reaction R00351 (FSB73_09165, prpC), as in step 1 of reaction sequence 4.
Step 2: Citrate => Isocitrate. Reaction R01325 (FSB73_02680), as in step 2 of reaction sequence 4. Then: Reaction R01900 (FSB73_02680), as in step 2 of reaction sequence 4. Alternatively: Reaction R01324 (FSB73_02680), as in step 2 of reaction sequence 4.
Step 3: Isocitrate => 2-Oxoglutarate. Reaction R01899 (FSB73_01960, FSB73_14650), as in step 3 of reaction sequence 4. Then: Reaction R00268 (FSB73_01960, FSB73_14650), as in step 3 of reaction sequence 4. Alternatively: Reaction R00267 (FSB73_01960, FSB73_14650), as in step 3 of reaction sequence 4.
Step 4: 2-Oxoglutarate + Enzyme N6-(lipoyl)lysine => [Dihydrolipoyllysine-residue succinyltransferase] S-succinyldihydrolipoyllysine. Reaction R00621 then R03316 or R01700. No gene is listed for this step.
Step 5: [Dihydrolipoyllysine-residue succinyltransferase] S-succinyldihydrolipoyllysine => Succinyl-CoA + Enzyme N6-(dihydrolipoyl)lysine. Succinyl-CoA + Enzyme N6-(dihydrolipoyl)lysine <=> CoA + [Dihydrolipoyllysine-residue succinyltransferase] S-succinyldihydrolipoyllysine (R02570, EC 2.3.1.61). Catalysed by 2-oxoglutarate dehydrogenase E2 component (dihydrolipoamide succinyltransferase): odhB (FSB73_13005), FSB73_13740.
Step 6: Enzyme N6-(dihydrolipoyl)lysine => Enzyme N6-(lipoyl)lysine. Enzyme N6-(dihydrolipoyl)lysine + NAD+ <=> Enzyme N6-(lipoyl)lysine + NADH + H+ (R07618, EC 1.8.1.4). Catalysed by dihydrolipoyl dehydrogenase: lpdA.
Step 7: Succinyl-CoA <=> Succinate. ATP + Succinate + CoA <=> ADP + Orthophosphate + Succinyl-CoA (R00405, EC 6.2.1.5). Catalysed by succinyl-CoA synthetase alpha subunit: sucD (FSB73_01945); succinyl-CoA synthetase beta subunit: sucC (FSB73_14640).
Step 8: Succinate <=> Fumarate. Quinone + Succinate <=> Hydroquinone + Fumarate (R02164, EC 1.3.5.1). Catalysed by succinate dehydrogenase flavoprotein subunit: FSB73_18820; succinate dehydrogenase cytochrome b subunit: FSB73_18815.
Step 9: Fumarate <=> (S)-Malate. (S)-Malate <=> Fumarate + H2O (R01082, EC 4.2.1.2). Catalysed by fumarate hydratase, class II: fumC (FSB73_13350).
Step 10: (S)-Malate => Oxaloacetate. (S)-Malate + Quinone <=> Oxaloacetate + Hydroquinone (R00361, EC 1.1.5.4). Catalysed by malate dehydrogenase (quinone): FSB73_09890.

## Reaction sequence 8 (genes listed for only part of it)
Step 1: D-Gluconic acid => 2-Dehydro-3-deoxy-D-gluconate. Reaction R01538. No gene is listed for this step.
Step 2: 2-Dehydro-3-deoxy-D-gluconate => 2-Dehydro-3-deoxy-6-phospho-D-gluconate. ATP + 2-Dehydro-3-deoxy-D-gluconate <=> ADP + 2-Dehydro-3-deoxy-6-phospho-D-gluconate (R01541, EC 2.7.1.45). Catalysed by 2-dehydro-3-deoxygluconokinase: FSB73_01380.
Step 3: 2-Dehydro-3-deoxy-6-phospho-D-gluconate <=> D-Glyceraldehyde 3-phosphate + Pyruvate (R05605, EC 4.1.2.14). Catalysed by 2-dehydro-3-deoxyphosphogluconate aldolase / (4S)-4-hydroxy-2-oxoglutarate aldolase: FSB73_01385.
Step 4: D-Glyceraldehyde 3-phosphate <=> 3-Phospho-D-glyceroyl phosphate. Reaction R01061 (gap), as in step 6 of reaction sequence 1.
Step 5: 3-Phospho-D-glyceroyl phosphate <=> 3-Phospho-D-glycerate. Reaction R01512 (FSB73_10035), as in step 7 of reaction sequence 1.

## Reaction sequence 9 (genes listed for only part of it)
Step 1: Phosphoenolpyruvate => Oxaloacetate. Orthophosphate + Oxaloacetate <=> H2O + Phosphoenolpyruvate + CO2 (R00345, EC 4.1.1.31). Catalysed by phosphoenolpyruvate carboxylase: FSB73_16990.
Step 2: Oxaloacetate <=> L-Aspartate. Reaction R00355. No gene is listed for this step.
Step 3: L-Aspartate <=> Oxaloacetate. Reaction R00355. No gene is listed for this step.
Step 4: Oxaloacetate => Phosphoenolpyruvate. ATP + Oxaloacetate <=> ADP + Phosphoenolpyruvate + CO2 (R00341, EC 4.1.1.49). Catalysed by phosphoenolpyruvate carboxykinase (ATP): pckA (FSB73_13840).

## Further reactions
* Acetyl-CoA => Malonyl-CoA. ATP + Acetyl-CoA + HCO3- <=> ADP + Orthophosphate + Malonyl-CoA (R00742, EC 6.4.1.2). Catalysed by acetyl-CoA carboxylase, biotin carboxylase subunit: accC (FSB73_12750); acetyl-CoA carboxylase carboxyl transferase subunit alpha: FSB73_18995; acetyl-CoA carboxylase carboxyl transferase subunit beta: FSB73_15005.
* 3-Hydroxypropionyl-CoA => Propenoyl-CoA. 3-Hydroxypropionyl-CoA <=> Propenoyl-CoA + H2O (R03045, EC 4.2.1.17). Catalysed by 3-hydroxyacyl-CoA dehydrogenase / enoyl-CoA hydratase / 3-hydroxybutyryl-CoA epimerase: FSB73_05890.
* Crotonoyl-CoA <=> (S)-3-Hydroxybutanoyl-CoA. (S)-3-Hydroxybutanoyl-CoA <=> Crotonoyl-CoA + H2O (R03026, EC 4.2.1.150, 4.2.1.17). Catalysed by short-chain-enoyl-CoA hydratase: FSB73_05910; 3-hydroxyacyl-CoA dehydrogenase / enoyl-CoA hydratase / 3-hydroxybutyryl-CoA epimerase: FSB73_05890.
* (S)-3-Hydroxybutanoyl-CoA <=> Acetoacetyl-CoA. (S)-3-Hydroxybutanoyl-CoA + NAD+ <=> Acetoacetyl-CoA + NADH + H+ (R01975, EC 1.1.1.35). Catalysed by 3-hydroxyacyl-CoA dehydrogenase / enoyl-CoA hydratase / 3-hydroxybutyryl-CoA epimerase: FSB73_05890.
* Acetoacetyl-CoA <=> Acetyl-CoA. 2 Acetyl-CoA <=> CoA + Acetoacetyl-CoA (R00238, EC 2.3.1.9). Catalysed by acetyl-CoA C-acetyltransferase: FSB73_01215.
* Hydrogen peroxide => Oxygen. 2 Hydrogen peroxide <=> Oxygen + 2 H2O (R00009, EC 1.11.1.6). Catalysed by catalase: FSB73_12835.
* Glycine => L-Serine. 5,10-Methylenetetrahydrofolate + Glycine + H2O <=> Tetrahydrofolate + L-Serine (R00945, EC 2.1.2.1). Catalysed by glycine hydroxymethyltransferase: FSB73_12675.
* Coenzyme M 7-mercaptoheptanoylthreonine-phosphate heterodisulfide => Coenzyme B + Coenzyme M. Coenzyme M 7-mercaptoheptanoylthreonine-phosphate heterodisulfide + Dihydromethanophenazine <=> Coenzyme B + Coenzyme M + Methanophenazine (R04540, EC 1.8.98.1). Catalysed by heterodisulfide reductase subunit D: FSB73_01485.
* Acetate => Acetyl-CoA. ATP + Acetate + CoA <=> AMP + Diphosphate + Acetyl-CoA (R00235, EC 6.2.1.1). Catalysed by acetyl-CoA synthetase: acs (FSB73_07160).
* (S)-Malate <=> Pyruvate + CO2. (S)-Malate + NADP+ <=> Pyruvate + CO2 + NADPH + H+ (R00216, EC 1.1.1.40). Catalysed by malate dehydrogenase (oxaloacetate-decarboxylating)(NADP+): FSB73_17330.
* 3-Phospho-D-glycerate => 3-Phosphonooxypyruvate. 3-Phospho-D-glycerate + NAD+ <=> 3-Phosphonooxypyruvate + NADH + H+ (R01513, EC 1.1.1.95). Catalysed by D-3-phosphoglycerate dehydrogenase / 2-oxoglutarate reductase: FSB73_08675, FSB73_15185.
* L-Serine => O-Acetyl-L-serine. L-Serine + Acetyl-CoA <=> O-Acetyl-L-serine + CoA (R00586, EC 2.3.1.30). Catalysed by serine O-acetyltransferase: FSB73_22100.
* D-Ribose 5-phosphate <=> 5-Phospho-alpha-D-ribose 1-diphosphate. ATP + D-Ribose 5-phosphate <=> AMP + 5-Phospho-alpha-D-ribose 1-diphosphate (R01049, EC 2.7.6.1). Catalysed by ribose-phosphate pyrophosphokinase: FSB73_12095.
* 2-Oxoglutarate <=> L-Glutamate. L-Glutamate + NADP+ + H2O <=> 2-Oxoglutarate + Ammonia + NADPH + H+ (R00248, EC 1.4.1.3). Catalysed by glutamate dehydrogenase (NAD(P)+): FSB73_15790.
* 2-Methylcitrate => (Z)-But-2-ene-1,2,3-tricarboxylate. 2-Methylcitrate <=> (Z)-But-2-ene-1,2,3-tricarboxylate + H2O (R04424, EC 4.2.1.79). Catalysed by 2-methylcitrate dehydratase: FSB73_05895.
* Pyruvate => Acetyl-CoA. Pyruvate + CoA + NAD+ <=> Acetyl-CoA + CO2 + NADH + H+ (R00209, EC 1.2.1.104). Catalysed by pyruvate dehydrogenase E1 component subunit beta: FSB73_15820; dihydrolipoyl dehydrogenase: lpdA; pyruvate dehydrogenase E2 component (dihydrolipoyllysine-residue acetyltransferase): FSB73_12570.
* 2-Oxoglutarate => Succinyl-CoA. 2-Oxoglutarate + CoA + NAD+ <=> Succinyl-CoA + CO2 + NADH + H+ (R08549, EC 1.2.1.105). Catalysed by dihydrolipoyl dehydrogenase: lpdA; 2-oxoglutarate dehydrogenase E2 component (dihydrolipoamide succinyltransferase): odhB, FSB73_13740.
* alpha-D-Glucose 6-phosphate <=> beta-D-Fructose 6-phosphate (R02740, EC 5.3.1.9). Catalysed by glucose-6-phosphate isomerase: FSB73_15620.
* L-Serine => Ammonia + Pyruvate. L-Serine <=> Pyruvate + Ammonia (R00220, EC 4.3.1.17, 4.3.1.19). Catalysed by L-serine dehydratase: FSB73_08325; threonine dehydratase: ilvA (FSB73_17455).
* D-Gluconic acid => 6-Phospho-D-gluconate. ATP + D-Gluconic acid <=> ADP + 6-Phospho-D-gluconate (R01737, EC 2.7.1.12). Catalysed by gluconokinase: FSB73_03445.
* Links beta-D-Glucose and D-Glucono-1,5-lactone. beta-D-Glucose + NAD+ <=> D-Glucono-1,5-lactone + NADH + H+ (R01520, EC 1.1.1.47). Catalysed by glucose 1-dehydrogenase: FSB73_16680.
* D-Glucono-1,5-lactone => D-Gluconic acid. D-Glucono-1,5-lactone + H2O <=> D-Gluconic acid (R01519, EC 3.1.1.17). Catalysed by gluconolactonase: FSB73_08780.
* Links beta-D-Glucose and D-Glucono-1,5-lactone. beta-D-Glucose + NADP+ <=> D-Glucono-1,5-lactone + NADPH + H+ (R01521, EC 1.1.1.47). Catalysed by glucose 1-dehydrogenase: FSB73_16680.

## Other genes on the map
* prpB (FSB73_05905): methylisocitrate lyase [K03417; EC 4.1.3.30]

This pathway is Carbon metabolism - Arachidicoccus ginsenosidivorans.
KEGG pathway agi01200
Class: Pathway map

Carbon metabolism is the most basic aspect of life. This map presents an overall view of central carbon metabolism, where the number of carbons is shown for each compound denoted by a circle, excluding a cofactor (CoA, CoM, THF, or THMPT) that is replaced by an asterisk. The map contains carbon utilization pathways of glycolysis (map00010), pentose phosphate pathway (map00030), and citrate cycle (map00020), and six known carbon fixation pathways (map00710 and map00720) as well as some pathways of methane metabolism (map00680). The six carbon fixation pathways are: (1) reductive pentose phosphate cycle (Calvin cycle) in plants and cyanobacteria that perform oxygenic photosynthesis, (2) reductive citrate cycle in photosynthetic green sulfur bacteria and some chemolithoautotrophs, (3) 3-hydroxypropionate bi-cycle in photosynthetic green nonsulfur bacteria, two variants of 4-hydroxybutyrate pathways in Crenarchaeota called (4) hydroxypropionate-hydroxybutyrate cycle and (5) dicarboxylate-hydroxybutyrate cycle, and (6) reductive acetyl-CoA pathway in methanogenic bacteria.

## Modules complete in this genome
* Citrate cycle, first carbon oxidation, oxaloacetate => 2-oxoglutarate (M00010)
* Glycolysis, core module involving three-carbon compounds (M00002)
* PRPP biosynthesis, ribose-5P => PRPP (M00005)
* Glycolysis (Embden-Meyerhof pathway), glucose => pyruvate (M00001)
* Pentose phosphate pathway, non-oxidative phase, fructose-6P => ribose-5P (M00007)
* Glycine cleavage system (M00621)
